Peptidoglycan biosynthesis - Bordetella bronchiseptica 253
KEGG pathway bbh00550
Organism: Bordetella bronchiseptica 253 (Prokaryotes > Bacteria > Betaproteobacteria > Bordetella)
Genes are placed on KEGG's reference pathway by orthology. The organism may not use every step.
Class: Metabolism > Glycan biosynthesis and metabolism

Peptidoglycan is a macromolecule made of long aminosugar strands cross-linked by short peptides. It forms the cell wall in bacteria surrounding the cytoplasmic membrane. The glycan strands are typically comprised of repeating N-acetylglucosamine (GlcNAc) and N-acetylmuramic acid (MurNAc) disaccharides. Each MurNAc is linked to a peptide of three to five amino acid residues. Disaccharide subunits are first assembled on the cytoplasmic side of the bacterial membrane on a polyisoprenoid anchor (lipid I and II). Polymerization of disaccharide subunits by transglycosylases and cross-linking of glycan strands by transpeptidases occur on the other side of the membrane. Bacterial cell wall biosynthesis inhibitors form a major class of antibiotics.

Reactions:
UDP-N-acetyl-alpha-D-glucosamine => UDP-N-acetyl-3-(1-carboxyvinyl)-D-glucosamine. Phosphoenolpyruvate + UDP-N-acetyl-alpha-D-glucosamine <=> UDP-N-acetyl-3-(1-carboxyvinyl)-D-glucosamine + Orthophosphate (R00660, EC 2.5.1.7). Catalysed by UDP-N-acetylglucosamine 1-carboxyvinyltransferase: BN112_1902, murA (BN112_3578).
UDP-N-acetyl-3-(1-carboxyvinyl)-D-glucosamine => UDP-N-acetylmuramate. UDP-N-acetylmuramate + NAD+ <=> UDP-N-acetyl-3-(1-carboxyvinyl)-D-glucosamine + NADH + H+ (R03191, EC 1.3.1.98). Catalysed by UDP-N-acetylmuramate dehydrogenase: murB (BN112_4471).
UDP-N-acetylmuramate => UDP-N-acetylmuramoyl-L-alanine. ATP + UDP-N-acetylmuramate + L-Alanine <=> ADP + Orthophosphate + UDP-N-acetylmuramoyl-L-alanine (R03193, EC 6.3.2.8). Catalysed by UDP-N-acetylmuramate--alanine ligase: murC (BN112_4218).
UDP-N-acetylmuramoyl-L-alanine => UDP-N-acetylmuramoyl-L-alanyl-D-glutamate. ATP + UDP-N-acetylmuramoyl-L-alanine + D-Glutamate <=> ADP + Orthophosphate + UDP-N-acetylmuramoyl-L-alanyl-D-glutamate (R02783, EC 6.3.2.9). Catalysed by UDP-N-acetylmuramoylalanine--D-glutamate ligase: murD (BN112_4215).
UDPMurNAc(oyl-L-Ala-D-gamma-Glu-L-Lys-D-Ala-D-Ala) + di-trans,poly-cis-Undecaprenyl phosphate => MurAc(oyl-L-Ala-D-gamma-Glu-L-Lys-D-Ala-D-Ala)-diphospho-undecaprenol. UDPMurNAc(oyl-L-Ala-D-gamma-Glu-L-Lys-D-Ala-D-Ala) + di-trans,poly-cis-Undecaprenyl phosphate <=> UMP + MurAc(oyl-L-Ala-D-gamma-Glu-L-Lys-D-Ala-D-Ala)-diphospho-undecaprenol (R05629, EC 2.7.8.13). Catalysed by phospho-N-acetylmuramoyl-pentapeptide-transferase: murX (BN112_4214).
MurAc(oyl-L-Ala-D-gamma-Glu-L-Lys-D-Ala-D-Ala)-diphospho-undecaprenol => Undecaprenyl-diphospho-N-acetylmuramoyl-(N-acetylglucosamine)-L-alanyl-gamma-D-glutamyl-L-lysyl-D-alanyl-D-alanine. MurAc(oyl-L-Ala-D-gamma-Glu-L-Lys-D-Ala-D-Ala)-diphospho-undecaprenol + UDP-N-acetyl-alpha-D-glucosamine <=> Undecaprenyl-diphospho-N-acetylmuramoyl-(N-acetylglucosamine)-L-alanyl-gamma-D-glutamyl-L-lysyl-D-alanyl-D-alanine + UDP (R05662, EC 2.4.1.227). Catalysed by UDP-N-acetylglucosamine--N-acetylmuramyl-(pentapeptide) pyrophosphoryl-undecaprenol N-acetylglucosamine transferase: murG (BN112_4217).
UDP-N-acetylmuramoyl-L-alanyl-D-glutamate => UDP-N-acetylmuramoyl-L-alanyl-gamma-D-glutamyl-meso-2,6-diaminopimelate. ATP + UDP-N-acetylmuramoyl-L-alanyl-D-glutamate + meso-2,6-Diaminoheptanedioate <=> ADP + Orthophosphate + UDP-N-acetylmuramoyl-L-alanyl-gamma-D-glutamyl-meso-2,6-diaminopimelate (R02788, EC 6.3.2.13). Catalysed by MurE/MurF fusion protein: murE (BN112_4213).
UDP-N-acetylmuramoyl-L-alanyl-gamma-D-glutamyl-meso-2,6-diaminopimelate + D-Alanyl-D-alanine => UDP-N-acetylmuramoyl-L-alanyl-D-glutamyl-6-carboxy-L-lysyl-D-alanyl-D-alanine. ATP + UDP-N-acetylmuramoyl-L-alanyl-gamma-D-glutamyl-meso-2,6-diaminopimelate + D-Alanyl-D-alanine <=> ADP + Orthophosphate + UDP-N-acetylmuramoyl-L-alanyl-D-glutamyl-6-carboxy-L-lysyl-D-alanyl-D-alanine (R04617, EC 6.3.2.10). Catalysed by MurE/MurF fusion protein: murE.
UDP-N-acetylmuramoyl-L-alanyl-D-glutamyl-6-carboxy-L-lysyl-D-alanyl-D-alanine + di-trans,poly-cis-Undecaprenyl phosphate => Undecaprenyl-diphospho-N-acetylmuramoyl-L-alanyl-D-glutamyl-meso-2,6-diaminopimeloyl-D-alanyl-D-alanine. UDP-N-acetylmuramoyl-L-alanyl-D-glutamyl-6-carboxy-L-lysyl-D-alanyl-D-alanine + di-trans,poly-cis-Undecaprenyl phosphate <=> UMP + Undecaprenyl-diphospho-N-acetylmuramoyl-L-alanyl-D-glutamyl-meso-2,6-diaminopimeloyl-D-alanyl-D-alanine (R05630, EC 2.7.8.13). Catalysed by phospho-N-acetylmuramoyl-pentapeptide-transferase: murX.
Undecaprenyl-diphospho-N-acetylmuramoyl-L-alanyl-D-glutamyl-meso-2,6-diaminopimeloyl-D-alanyl-D-alanine => Undecaprenyl-diphospho-N-acetylmuramoyl-(N-acetylglucosamine)-L-alanyl-D-glutamyl-meso-2,6-diaminopimeloyl-D-alanyl-D-alanine. Undecaprenyl-diphospho-N-acetylmuramoyl-L-alanyl-D-glutamyl-meso-2,6-diaminopimeloyl-D-alanyl-D-alanine + UDP-N-acetyl-alpha-D-glucosamine <=> Undecaprenyl-diphospho-N-acetylmuramoyl-(N-acetylglucosamine)-L-alanyl-D-glutamyl-meso-2,6-diaminopimeloyl-D-alanyl-D-alanine + UDP (R05032, EC 2.4.1.227). Catalysed by UDP-N-acetylglucosamine--N-acetylmuramyl-(pentapeptide) pyrophosphoryl-undecaprenol N-acetylglucosamine transferase: murG.
UDP-N-acetyl-3-(1-carboxyvinyl)-D-glucosamine => UDP-N-acetylmuramate. UDP-N-acetylmuramate + NADP+ <=> UDP-N-acetyl-3-(1-carboxyvinyl)-D-glucosamine + NADPH + H+ (R03192, EC 1.3.1.98). Catalysed by UDP-N-acetylmuramate dehydrogenase: murB.
D-Alanine <=> D-Alanyl-D-alanine. ATP + 2 D-Alanine <=> ADP + Orthophosphate + D-Alanyl-D-alanine (R01150, EC 6.3.2.4). Catalysed by D-alanine-D-alanine ligase: ddlB (BN112_4219).
trans,trans-Farnesyl diphosphate => di-trans,poly-cis-Undecaprenyl diphosphate. trans,trans-Farnesyl diphosphate + 8 Isopentenyl diphosphate <=> di-trans,poly-cis-Undecaprenyl diphosphate + 8 Diphosphate (R06447, EC 2.5.1.31). Catalysed by undecaprenyl diphosphate synthase: uppS (BN112_0425).
di-trans,poly-cis-Undecaprenyl diphosphate => di-trans,poly-cis-Undecaprenyl phosphate. di-trans,poly-cis-Undecaprenyl diphosphate + H2O <=> di-trans,poly-cis-Undecaprenyl phosphate + Orthophosphate (R05627, EC 3.6.1.27). Catalysed by undecaprenyl-diphosphatase: bacA (BN112_1784).

Other genes on the map:
mtgA (BN112_4024): monofunctional biosynthetic peptidoglycan transglycosylase [K03814; EC 2.4.99.28]
mrcA (BN112_0899): penicillin-binding protein 1A [K05366; EC 2.4.99.28, 3.4.16.4]
BN112_3342: penicillin-binding protein 1A [K05366; EC 2.4.99.28, 3.4.16.4]
pbp (BN112_1497): penicillin-binding protein [K05367; EC 2.4.99.28]
mrdA (BN112_3896): penicillin-binding protein 2 [K05515; EC 3.4.16.4]
ftsI (BN112_4212): peptidoglycan synthetase precursor [K03587; EC 3.4.16.4]
BN112_3245: putative penicillin-binding protein precursor [K07258; EC 3.4.16.4]
BN112_2095: probable D-alanyl-D-alanine carboxypeptidase [K07259; EC 3.4.16.4, 3.4.21.-]
